# Pyruvate metabolism - Sphingopyxis sp. PAMC25046
KEGG pathway sphx00620
Organism: Sphingopyxis sp. PAMC25046 (Prokaryotes > Bacteria > Alphaproteobacteria > Sphingopyxis)
Projected from a reference pathway through KEGG orthologs, so not all of it need apply to this organism.
Class: Metabolism > Carbohydrate metabolism

Pyruvate oxidation, pyruvate => acetyl-CoA (module M00307, complete in this genome):
1) Pyruvate + Thiamin diphosphate => 2-(alpha-Hydroxyethyl)thiamine diphosphate. Pyruvate + Thiamin diphosphate <=> 2-(alpha-Hydroxyethyl)thiamine diphosphate + CO2 (R00014, EC 1.2.4.1). Catalysed by pyruvate dehydrogenase E1 component subunit alpha: pdhA (E5675_12875); pyruvate dehydrogenase E1 component subunit beta: E5675_12870.
2) 2-(alpha-Hydroxyethyl)thiamine diphosphate + Enzyme N6-(lipoyl)lysine <=> [Dihydrolipoyllysine-residue acetyltransferase] S-acetyldihydrolipoyllysine + Thiamin diphosphate (R03270, EC 1.2.4.1). Catalysed by pyruvate dehydrogenase E1 component subunit alpha: pdhA; pyruvate dehydrogenase E1 component subunit beta: E5675_12870.
3) [Dihydrolipoyllysine-residue acetyltransferase] S-acetyldihydrolipoyllysine <=> Acetyl-CoA + Enzyme N6-(dihydrolipoyl)lysine. Acetyl-CoA + Enzyme N6-(dihydrolipoyl)lysine <=> CoA + [Dihydrolipoyllysine-residue acetyltransferase] S-acetyldihydrolipoyllysine (R02569, EC 2.3.1.12). Catalysed by pyruvate dehydrogenase E2 component (dihydrolipoyllysine-residue acetyltransferase): E5675_10905.
Alternative to steps 1-3: Pyruvate => Acetyl-CoA. Pyruvate + CoA + NAD+ <=> Acetyl-CoA + CO2 + NADH + H+ (R00209, EC 1.2.1.104). Catalysed by pyruvate dehydrogenase E1 component subunit alpha: pdhA; pyruvate dehydrogenase E1 component subunit beta: E5675_12870; dihydrolipoyl dehydrogenase: lpdA (E5675_10895), lpdA (E5675_17330); pyruvate dehydrogenase E2 component (dihydrolipoyllysine-residue acetyltransferase): E5675_10905. Alternatively: 2 Reduced ferredoxin + Acetyl-CoA + CO2 + 2 H+ <=> 2 Oxidized ferredoxin + Pyruvate + CoA (R01196, EC 1.2.7.11). Catalysed by 2-oxoglutarate/2-oxoacid ferredoxin oxidoreductase subunit alpha: E5675_10245; 2-oxoglutarate/2-oxoacid ferredoxin oxidoreductase subunit beta: E5675_10250.
4) Enzyme N6-(dihydrolipoyl)lysine <=> Enzyme N6-(lipoyl)lysine. Enzyme N6-(dihydrolipoyl)lysine + NAD+ <=> Enzyme N6-(lipoyl)lysine + NADH + H+ (R07618, EC 1.8.1.4). Catalysed by dihydrolipoyl dehydrogenase: lpdA.

CAM (Crassulacean acid metabolism), dark (module M00168, complete in this genome):
1) Phosphoenolpyruvate + CO2 => Oxaloacetate. Orthophosphate + Oxaloacetate <=> H2O + Phosphoenolpyruvate + CO2 (R00345, EC 4.1.1.31). Catalysed by phosphoenolpyruvate carboxylase: E5675_00865.
2) Oxaloacetate <=> (S)-Malate. (S)-Malate + NAD+ <=> Oxaloacetate + NADH + H+ (R00342, EC 1.1.1.37). Catalysed by malate dehydrogenase: mdh (E5675_17350).

CAM (Crassulacean acid metabolism), light (module M00169, complete in this genome):
1) (S)-Malate <=> Pyruvate + CO2. (S)-Malate + NADP+ <=> Pyruvate + CO2 + NADPH + H+ (R00216, EC 1.1.1.40). Catalysed by malate dehydrogenase (oxaloacetate-decarboxylating)(NADP+): E5675_20655.
2) Pyruvate <=> Phosphoenolpyruvate. ATP + Pyruvate + Orthophosphate <=> AMP + Phosphoenolpyruvate + Diphosphate (R00206, EC 2.7.9.1). Catalysed by pyruvate, orthophosphate dikinase: E5675_09920.

Further reactions:
Phosphoenolpyruvate => Pyruvate. ATP + Pyruvate <=> ADP + Phosphoenolpyruvate (R00200, EC 2.7.1.40). Catalysed by pyruvate kinase: pyk (E5675_14820).
Acetate <=> Acetyl adenylate. ATP + Acetate <=> Diphosphate + Acetyl adenylate (R00316, EC 6.2.1.1). Catalysed by acetyl-CoA synthetase: acs (E5675_04300).
Acetyl adenylate <=> Acetyl-CoA. Acetyl adenylate + CoA <=> AMP + Acetyl-CoA (R00236, EC 6.2.1.1). Catalysed by acetyl-CoA synthetase: acs.
Acetyl-CoA => Acetoacetyl-CoA. 2 Acetyl-CoA <=> CoA + Acetoacetyl-CoA (R00238, EC 2.3.1.16, 2.3.1.9). Catalysed by acetyl-CoA C-acetyltransferase: E5675_06855, E5675_06860, E5675_10855, E5675_18655, E5675_00375, E5675_17555, E5675_09265, E5675_04310.
Acetyl-CoA => (S)-Malate. (S)-Malate + CoA <=> Acetyl-CoA + H2O + Glyoxylate (R00472, EC 2.3.3.9). Catalysed by malate synthase: E5675_06340.
Acetyl-CoA => Malonyl-CoA. ATP + Acetyl-CoA + HCO3- <=> ADP + Orthophosphate + Malonyl-CoA (R00742, EC 6.4.1.2). Catalysed by acetyl-CoA carboxylase, biotin carboxylase subunit: accC (E5675_19265); acetyl-CoA carboxylase carboxyl transferase subunit alpha: E5675_04365; acetyl-CoA carboxylase carboxyl transferase subunit beta: E5675_11695; acetyl-CoA carboxylase biotin carboxyl carrier protein: accB (E5675_19270).
Acetyl-CoA => alpha-Isopropylmalate. alpha-Isopropylmalate + CoA <=> Acetyl-CoA + 3-Methyl-2-oxobutanoic acid + H2O (R01213, EC 2.3.3.13). Catalysed by 2-isopropylmalate synthase: leuA (E5675_07400).
(R)-Lactate => Pyruvate. (R)-Lactate + 2 Ferricytochrome c <=> Pyruvate + 2 Ferrocytochrome c + 2 H+ (R00197, EC 1.1.2.4). Catalysed by D-lactate dehydrogenase (cytochrome): E5675_16035.
Oxaloacetate <=> Phosphoenolpyruvate. ATP + Oxaloacetate <=> ADP + Phosphoenolpyruvate + CO2 (R00341, EC 4.1.1.49). Catalysed by phosphoenolpyruvate carboxykinase (ATP): E5675_19455.
Phosphoenolpyruvate => Pyruvate. Nucleoside triphosphate + Pyruvate <=> NDP + Phosphoenolpyruvate (R02320, EC 2.7.1.40). Catalysed by pyruvate kinase: pyk.
(S)-Malate <=> Fumarate. (S)-Malate <=> Fumarate + H2O (R01082, EC 4.2.1.2). Catalysed by fumarate hydratase, class I: E5675_03075; fumarate hydratase, class II: fumC (E5675_18625).
(S)-Lactate => Pyruvate. (S)-Lactate + 2 Ferricytochrome c <=> Pyruvate + 2 Ferrocytochrome c + 2 H+ (R00196, EC 1.1.2.3). Catalysed by L-lactate dehydrogenase (cytochrome): E5675_04040.
Acetaldehyde <=> Acetate. Acetaldehyde + NAD+ + H2O <=> Acetate + NADH + H+ (R00710, EC 1.2.1.3). Catalysed by aldehyde dehydrogenase (NAD+): E5675_02940.
Ethanol <=> Acetaldehyde. Ethanol + NAD+ <=> Acetaldehyde + NADH + H+ (R00754, EC 1.1.1.1). Catalysed by S-(hydroxymethyl)glutathione dehydrogenase / alcohol dehydrogenase: E5675_00825, E5675_04185.
(R)-S-Lactoylglutathione => (R)-Lactate. (R)-S-Lactoylglutathione + H2O <=> Glutathione + (R)-Lactate (R01736, EC 3.1.2.6). Catalysed by hydroxyacylglutathione hydrolase: E5675_07835.
(R)-S-Lactoylglutathione <=> Methylglyoxal. (R)-S-Lactoylglutathione <=> Glutathione + Methylglyoxal (R02530, EC 4.4.1.5). Catalysed by lactoylglutathione lyase: E5675_13875, E5675_17850.

Compounds on the reference map, across all species:
Pyruvate; Acetyl-CoA; Acetate; Oxaloacetate; Succinate; Formate; Thiamin diphosphate; Phosphoenolpyruvate; Malonyl-CoA; Acetaldehyde; Fumarate; (S)-Malate; (S)-Lactate; Acetyl phosphate; (R)-Lactate; Acetoacetyl-CoA; (S)-Lactaldehyde; Ethanol; Methylglyoxal; (R)-Lactaldehyde; (R)-2-Hydroxybutane-1,2,4-tricarboxylate; (R)-2-Ethylmalate; alpha-Isopropylmalate; Acetylenedicarboxylate; (R)-S-Lactoylglutathione; 2-Hydroxyethylenedicarboxylate; 2-(alpha-Hydroxyethyl)thiamine diphosphate; Acetyl adenylate; 2-Propylmalate; Enzyme N6-(lipoyl)lysine; Enzyme N6-(dihydrolipoyl)lysine; [Dihydrolipoyllysine-residue acetyltransferase] S-acetyldihydrolipoyllysine

Modules complete in this genome:
CAM (Crassulacean acid metabolism), dark (M00168)
Pyruvate oxidation, pyruvate => acetyl-CoA (M00307)
CAM (Crassulacean acid metabolism), light (M00169)

Related pathways:
Glycolysis / Gluconeogenesis; Citrate cycle (TCA cycle); Fatty acid biosynthesis; Alanine, aspartate and glutamate metabolism; Glycine, serine and threonine metabolism; Valine, leucine and isoleucine biosynthesis; Lysine biosynthesis; Glyoxylate and dicarboxylate metabolism; Propanoate metabolism; Butanoate metabolism; Nicotinate and nicotinamide metabolism
